EMBL GEMs Numidum massiliense mt3: Fatty Acid Degradation
Organism: Numidum massiliense mt3
3 reactions and 8 genes.
The model file names no subsystems; reactions are grouped by the subsystem or pathway that their identifiers have in BiGG, VMH, KEGG or MetaCyc, so a group may be only a fragment of its pathway.

- Crotonoyl-CoA + H+ + NADH -> Butanoyl-CoA + NAD+ in the cytosol. Acyl-CoA dehydrogenase (butanoyl-CoA) (EC 1.3.99.2), encoded by WP_054949672.1 or WP_054950804.1 or WP_054951162.1 or WP_054951316.1 or WP_054951697.1.
- H+ + Trans-Hex-2-enoyl-CoA + NADH -> Hexanoyl-CoA (n-C6:0CoA) + NAD+ in the cytosol. Acyl-CoA dehydrogenase (hexanoyl-CoA) (EC 1.3.1.44), encoded by WP_054951162.1 or WP_054951697.1.
- ATP + CoA + Tetradecanoate (n-C14:0) -> AMP + Diphosphate + Tetradecanoyl-CoA (n-C14:0CoA) in the cytosol. Fatty acid  CoA ligase  tetradecanoate, encoded by WP_054948885.1 or WP_054949673.1 or WP_054949949.1.